A KEGG organism pathway
Organism: Novosphingobium sp. EMRT-2 (Prokaryotes > Bacteria > Alphaproteobacteria > Novosphingobium)
The steps and any description are KEGG's general ones. This genome's genes are matched to them by orthology.

## Reactions
* L-Glutamate => L-Glutamyl 5-phosphate. ATP + L-Glutamate <=> ADP + L-Glutamyl 5-phosphate (R00239, EC 2.7.2.11). Catalysed by glutamate 5-kinase: FA702_15175.
* L-Glutamyl 5-phosphate => L-Glutamate 5-semialdehyde. L-Glutamate 5-semialdehyde + Orthophosphate + NADP+ <=> L-Glutamyl 5-phosphate + NADPH + H+ (R03313, EC 1.2.1.41). Catalysed by glutamate-5-semialdehyde dehydrogenase: FA702_11815.

The pathway described above: Carbapenem biosynthesis - Novosphingobium sp. EMRT-2
KEGG pathway nor00332
Class: Metabolism > Biosynthesis of other secondary metabolites
